acIB-AMD-6_SEED_model (celawson87/reverseEcology), a genome-scale metabolic model of an organism or community that the file does not name: subsystems with one or two reactions
The model file names no subsystems; reactions are grouped by the subsystem or pathway that their identifiers have in BiGG, VMH, KEGG or MetaCyc, so a group may be only a fragment of its pathway.

Phenylalanine metabolism
- H+ + L-Phenylalanine -> Phenethylamine + CO2 in the cytosol_0. L-Phenylalanine carboxy-lyase (EC 4.1.1.53), encoded by acIB-AMD-6_CDS_360.

Streptomycin biosynthesis
- Inositol 3-phosphate + H2O -> L-Inositol + H+ + Phosphate in the cytosol_0. 1D-myo-Inositol 3-phosphate phosphahydrolase (EC 3.1.3.25), encoded by acIB-AMD-6_CDS_481.

Thiamine metabolism
- Glyceraldehyde3-phosphate + H+ + Pyruvate -> 1-deoxy-D-xylulose5-phosphate + CO2 in the cytosol_0. 1-Deoxy-D-xylulose-5-phosphate pyruvate-lyase (carboxylating) (EC 2.2.1.7), encoded by acIB-AMD-6_CDS_385.
- Thiamine phosphate + ATP <-> ADP + TPP in the cytosol_0. ATP:thiamin-phosphate phosphotransferase (EC 2.7.4.16), encoded by acIB-AMD-6_CDS_237 or acIB-AMD-6_CDS_126.

Histidine metabolism
- Imidazole acetaldehyde + H2O + NAD -> 2 H+ + NADH + 4-Imidazoleacetate in the cytosol_0. Imidazole acetaldehyde:NAD+ oxidoreductase (EC 1.2.1.3), encoded by acIB-AMD-6_CDS_40 or acIB-AMD-6_CDS_41.

Folate biosynthesis
- ATP + Tetrahydrofolate + L-Glutamate -> H+ + Phosphate + THF-L-glutamate + ADP in the cytosol_0. Tetrahydrofolate:L-glutamate gamma-ligase (ADP-forming) (EC 6.3.2.17), encoded by acIB-AMD-6_CDS_526 and acIB-AMD-6_CDS_526.
- Dihydropteroate + ATP + L-Glutamate -> H+ + Dihydrofolate + Phosphate + ADP in the cytosol_0. 7,8-dihydropteroate:L-glutamate ligase (ADP-forming) (EC 6.3.2.17), encoded by acIB-AMD-6_CDS_526 and acIB-AMD-6_CDS_526.

Methane metabolism
- ATP + D-fructose-6-phosphate <-> ADP + D-fructose-1,6-bisphosphate in the cytosol_0. ATP:D-fructose-6-phosphate 1-phosphotransferase (EC 2.7.1.11), encoded by acIB-AMD-6_CDS_103.
- H2O + D-fructose-1,6-bisphosphate -> H+ + D-fructose-6-phosphate + Phosphate in the cytosol_0. D-Fructose-1,6-bisphosphate 1-phosphohydrolase (EC 3.1.3.11), encoded by acIB-AMD-6_CDS_391.

D-Glutamine and D-glutamate metabolism
- UDP-MurNAc + ATP + L-Alanine -> UDP-N-acetylmuramoyl-L-alanine + H+ + Phosphate + ADP in the cytosol_0. UDP-N-acetylmuramate:L-alanine ligase (ADP-forming) (EC 6.3.2.8), encoded by acIB-AMD-6_CDS_145.
- UDP-N-acetylmuramoyl-L-alanine + D-Glutamate + ATP -> H+ + Phosphate + UDP-N-acetylmuramoyl-L-alanyl-D-glutamate + ADP in the cytosol_0. UDP-N-acetylmuramoyl-L-alanine:D-glutamate ligase(ADP-forming) (EC 6.3.2.9), encoded by acIB-AMD-6_CDS_142.

Pyruvate metabolism
- H2O + (R)-S-Lactoylglutathione -> H+ + GSH + D-Lactate in the cytosol_0. S-(2-Hydroxyacyl)glutathione hydrolase (EC 3.1.2.6), encoded by acIB-AMD-6_CDS_158.
- L-Lactate + 2 Cytochrome c3+ <-> 2 H+ + Pyruvate + 2 Cytochrome c2+ in the cytosol_0. (S)-Lactate:ferricytochrome-c 2-oxidoreductase (EC 1.1.2.3), encoded by acIB-AMD-6_CDS_403 or acIB-AMD-6_CDS_347.

Amino sugar and nucleotide sugar metabolism
- Phosphoenolpyruvate + UDP-N-acetylglucosamine <-> UDP-N-acetylglucosamine enolpyruvate + H+ + Phosphate in the cytosol_0. Phosphoenolpyruvate:UDP-N-acetyl-D-glucosamine (EC 2.5.1.7), encoded by acIB-AMD-6_CDS_392.

Inositol phosphate metabolism
- H2O + Inositol 4-phosphate -> L-Inositol + H+ + Phosphate in the cytosol_0. myo-Inositol 4-phosphate phosphahydrolase (EC 3.1.3.25), encoded by acIB-AMD-6_CDS_481.
- Inositol 1-phosphate + H2O -> L-Inositol + H+ + Phosphate in the cytosol_0. myo-Inositol 1-phosphate phosphahydrolase (EC 3.1.3.25), encoded by acIB-AMD-6_CDS_481.

Glycerophospholipid metabolism
- NADP + Glycerol-3-phosphate <-> H+ + Glycerone-phosphate + NADPH in the cytosol_0. sn-Glycerol-3-phosphate:NADP+ 2-oxidoreductase (EC 1.1.1.261), encoded by acIB-AMD-6_CDS_180.
- Glycerol-3-phosphate + NAD <-> H+ + NADH + Glycerone-phosphate in the cytosol_0. sn-Glycerol-3-phosphate:NAD+ 2-oxidoreductase (EC 1.1.1.8), encoded by acIB-AMD-6_CDS_180.

Glycerolipid metabolism
- NAD + Glycerol <-> H+ + NADH + D-Glyceraldehyde in the cytosol_0. Glycerol:NAD+ oxidoreductase (EC 1.1.1.1), encoded by acIB-AMD-6_CDS_457.
- H2O + NAD + D-Glyceraldehyde -> 2 H+ + NADH + Glycerate in the cytosol_0. D-Glyceraldehyde:NAD+ oxidoreductase (EC 1.2.1.3), encoded by acIB-AMD-6_CDS_40 or acIB-AMD-6_CDS_41.

Glutathione metabolism
- H2O + Cys-Gly <-> L-Cysteine + Glycine in the cytosol_0. membrane alanyl aminopeptidase (EC 3.4.13.3), encoded by acIB-AMD-6_CDS_24.

Carbon fixation in photosynthetic organisms
- Glyceraldehyde3-phosphate + D-fructose-6-phosphate <-> D-Erythrose4-phosphate + D-Xylulose5-phosphate in the cytosol_0. D-Fructose 6-phosphate:D-glyceraldehyde-3-phosphate glycolaldehyde (EC 2.2.1.1), encoded by acIB-AMD-6_CDS_73.

Pentose and glucuronate interconversions
- 2,5-Dioxopentanoate + NADP + H2O -> 2 H+ + 2-Oxoglutarate + NADPH in the cytosol_0. 2,5-dioxopentanoate:NADP+ 5-oxidoreductase (EC 1.2.1.26), encoded by acIB-AMD-6_CDS_400.
- H2O + UDP-glucose + 2 NAD <-> 3 H+ + 2 NADH + UDPglucuronate in the cytosol_0. UDPglucose:NAD+ oxidoreductase (EC 1.1.1.22), encoded by acIB-AMD-6_CDS_32.

ATP biosynthesis
- 4 H+ [extracellular_0] + Phosphate [cytosol_0] + ADP [cytosol_0] <-> ATP [cytosol_0] + 3 H+ [cytosol_0] + H2O [cytosol_0]. ATP synthase (four protons for one ATP) (EC 3.6.3.14), encoded by unknown genes and acIB-AMD-6_CDS_218 and (acIB-AMD-6_CDS_223 or acIB-AMD-6_CDS_222) and (acIB-AMD-6_CDS_388 or acIB-AMD-6_CDS_389) and acIB-AMD-6_CDS_387 and acIB-AMD-6_CDS_217 and unknown gene and acIB-AMD-6_CDS_390.

sedoheptulose bisphosphate bypass
- Sedoheptulose7-phosphate + ATP <-> ADP + Sedoheptulose 1,7-bisphosphate in the cytosol_0. ATP:Sedoheptulose 7-phosphate 1-phosphotransferase (EC 2.7.1.11), encoded by acIB-AMD-6_CDS_103.

Tryptophan metabolism
- L-Tryptophan + H+ -> Tryptamine + CO2 in the cytosol_0. L-Tryptophan decarboxy-lyase (EC 4.1.1.28), encoded by acIB-AMD-6_CDS_360.

Galactose metabolism
- ATP + D-Tagatose 6-phosphate <-> ADP + D-Tagatose 1,6-biphosphate in the cytosol_0. ATP:D-tagatose-6-phosphate 1-phosphotransferase (EC 2.7.1.145), encoded by acIB-AMD-6_CDS_103.

Fructose and mannose metabolism
- NAD + Sorbitol <-> H+ + NADH + D-Fructose in the cytosol_0. D-Glucitol:NAD+ 2-oxidoreductase (EC 1.1.1.15), encoded by acIB-AMD-6_CDS_410.
- D-mannose-6-phosphate <-> D-Mannose1-phosphate in the cytosol_0. D-Mannose 6-phosphate 1,6-phosphomutase (EC 5.4.2.8), encoded by acIB-AMD-6_CDS_2 or acIB-AMD-6_CDS_37 or acIB-AMD-6_CDS_38.

Porphyrin and chlorophyll metabolism
- H+ + ATP + tRNA-Glu + L-Glutamate -> AMP + L-Glutamyl-tRNA-Glu + PPi in the cytosol_0. L-Glutamate:tRNA(Glu) ligase (AMP-forming) (EC 6.1.1.24), encoded by acIB-AMD-6_CDS_186 or acIB-AMD-6_CDS_316.
- 2 H+ + CoproporphyrinogenIII + O2 <-> 2 H2O + 2 CO2 + ProtoporphyrinogenIX in the cytosol_0. Coproporphyrinogen:oxygen oxidoreductase(decarboxylating) (EC 1.3.3.3), encoded by acIB-AMD-6_CDS_307 or acIB-AMD-6_CDS_195.

Starch and sucrose metabolism
- Maltose + H2O -> 2 D-Glucose in the cytosol_0. alpha-D-Glucoside glucohydrolase (EC 3.2.1.20), encoded by acIB-AMD-6_CDS_501.

enterobacterial common antigen biosynthesis
- UDP-N-acetylglucosamine + Undecaprenylphosphate <-> UMP + Undecaprenyl diphospho N-acetyl-glucosamine in the cytosol_0. UDP-N-acetylglucosamine:undecaprenylphosphate N-acetylglucosamine -1-phosphate transferase (EC 2.7.8.33), encoded by acIB-AMD-6_CDS_224.

Nitrogen metabolism
- 2 H+ + Carbamate <-> NH3 + CO2 in the cytosol_0. carbamate hydro-lyase (EC 4.2.1.104), encoded by unknown gene.

aminopropanol phosphate biosynthesis II
- L-2-Amino-acetoacetate + H+ -> Aminoacetone + CO2 in the cytosol_0. L-2-amino-3-oxobutanoate decarboxylation (spontaneous), encoded by unknown gene.

Tropane, piperidine and pyridine alkaloid biosynthesis
- 2-Aminoadipate 6-semialdehyde -> delta1-Piperideine-6-L-carboxylate + H+ + H2O in the cytosol_0. 2-Aminoadipate 6-semialdehyde (EC 1.4.1.18), encoded by unknown gene.

Lysine degradation
- 2-Oxo-6-aminocaproate -> delta1-Piperideine-2-carboxylate + H+ + H2O in the cytosol_0. 6-Amino-2-oxohexanoate cyclation, encoded by unknown gene.